Methane metabolism - Streptococcus agalactiae A909 (serotype Ia)
KEGG pathway sak00680
Organism: Streptococcus agalactiae A909 (serotype Ia) (Prokaryotes > Bacteria > Bacilli > Streptococcus)
The steps and any description are KEGG's general ones. This genome's genes are matched to them by orthology.
Class: Metabolism > Energy metabolism

Serine biosynthesis, glycerate-3P => serine (module M00020, partly present)
Step 1: 3-Phospho-D-glycerate => 3-Phosphonooxypyruvate. 3-Phospho-D-glycerate + NAD+ <=> 3-Phosphonooxypyruvate + NADH + H+ (R01513, EC 1.1.1.95). Catalysed by D-3-phosphoglycerate dehydrogenase / 2-oxoglutarate reductase: SAK_1584.
Step 2: 3-Phosphonooxypyruvate => O-Phospho-L-serine. Reaction R04173. No gene is listed for this step.
Step 3: O-Phospho-L-serine => L-Serine. O-Phospho-L-serine + H2O <=> L-Serine + Orthophosphate (R00582, EC 3.1.3.3). Catalysed by phosphoserine phosphatase: serB (SAK_0710).

Formaldehyde assimilation, ribulose monophosphate pathway (module M00345, partly present)
Step 1: D-Ribulose 5-phosphate + Formaldehyde => D-arabino-Hex-3-ulose 6-phosphate. Reaction R05338. No gene is listed for this step.
Step 2: D-arabino-Hex-3-ulose 6-phosphate => D-Fructose 6-phosphate. Reaction R05339. No gene is listed for this step.
Step 3: D-Fructose 6-phosphate => D-Fructose 1,6-bisphosphate. ATP + D-Fructose 6-phosphate <=> ADP + D-Fructose 1,6-bisphosphate (R00756, EC 2.7.1.11). Catalysed by 6-phosphofructokinase 1: pfk (SAK_1036).
Step 4: D-Fructose 1,6-bisphosphate <=> D-Glyceraldehyde 3-phosphate. D-Fructose 1,6-bisphosphate <=> Glycerone phosphate + D-Glyceraldehyde 3-phosphate (R01068, EC 4.1.2.13). Catalysed by fructose-bisphosphate aldolase, class II: fba (SAK_0178).

Further reactions
* Glycine => L-Serine. 5,10-Methylenetetrahydrofolate + Glycine + H2O <=> Tetrahydrofolate + L-Serine (R00945, EC 2.1.2.1). Catalysed by glycine hydroxymethyltransferase: glyA (SAK_1160).
* 2-Phospho-D-glycerate <=> Phosphoenolpyruvate. 2-Phospho-D-glycerate <=> Phosphoenolpyruvate + H2O (R00658, EC 4.2.1.11). Catalysed by enolase 1/2/3: eno (SAK_0713).
* Phosphoenolpyruvate => Oxaloacetate. Orthophosphate + Oxaloacetate <=> H2O + Phosphoenolpyruvate + CO2 (R00345, EC 4.1.1.31). Catalysed by phosphoenolpyruvate carboxylase: ppc (SAK_0885).
* Acetate <=> Acetyl phosphate. ATP + Acetate <=> ADP + Acetyl phosphate (R00315, EC 2.7.2.1). Catalysed by acetate kinase: ackA (SAK_0234).
* Acetyl phosphate <=> Acetyl-CoA. Acetyl-CoA + Orthophosphate <=> CoA + Acetyl phosphate (R00230, EC 2.3.1.8). Catalysed by phosphate acetyltransferase: pta (SAK_1177).
* D-Fructose 1,6-bisphosphate => D-Fructose 6-phosphate. D-Fructose 1,6-bisphosphate + H2O <=> D-Fructose 6-phosphate + Orthophosphate (R00762, EC 3.1.3.11). Catalysed by fructose-1,6-bisphosphatase III: fbp (SAK_0666).
* L-Serine => 5,10-Methylenetetrahydromethanopterin. L-Serine + 5,6,7,8-Tetrahydromethanopterin <=> 5,10-Methylenetetrahydromethanopterin + Glycine + H2O (R09099, EC 2.1.2.1). Catalysed by glycine hydroxymethyltransferase: glyA.
* 2-Phospho-D-glycerate <=> 3-Phospho-D-glycerate (R01518, EC 5.4.2.11). Catalysed by 2,3-bisphosphoglycerate-dependent phosphoglycerate mutase: gpmA (SAK_0889).
